seed:Serine Biosynthesis in Pseudomonas putida KT2440
Subsystem of Pseudomonas putida KT2440 merged with RP_model_1_4 (brsynth/rptools), a genome-scale metabolic model of Pseudomonas putida KT2440. It holds 3 reactions and 3 genes.

1. RB032AF38, EC 2.6.1.52
   2-oxoglutarate + O-phospho-L-serine ⇌ 3-phosphonooxypyruvate + L-glutamate  (cytoplasm)
   Genes: SERC_PSEPK

2. RD7E92D69, EC 1.1.1.95
   3-phospho-D-glycerate + NAD(+) ⇌ H(+) + NADH + 3-phosphonooxypyruvate  (cytoplasm)
   Genes: Q88CM5_PSEPK

3. RD5D4BE96, EC 3.1.3.3
   H2O + O-phospho-L-serine → L-serine + phosphate  (cytoplasm)
   Genes: Q88DB8_PSEPK